Cardiolipin Biosynthesis CL(18:0/22:5(7Z,10Z,13Z,16Z,19Z)/18:2(9Z,12Z)/22:5(4Z,7Z,10Z,13Z,16Z)) (SMP0078548, PW079564)

Organism: Bos taurus
Category: Metabolic

Description:
Cardiolipin (CL) is an important component of the inner mitochondrial membrane where it constitutes about 20% of the total lipid composition. It is essential for the optimal function of numerous enzymes that are involved in mitochondrial energy metabolism. (Wikipedia) Cardiolipin biosynthesis occurs mainly in the mitochondria, but there also exists an alternative synthesis route for CDP-diacylglycerol that takes place in the endoplasmic reticulum. This second route may supplement this pathway. All membrane-localized enzymes are coloured dark green in the image. First, dihydroxyacetone phosphate (or glycerone phosphate) from glycolysis is used by the cytosolic enzyme glycerol-3-phosphate dehydrogenase [NAD(+)] to synthesize sn-glycerol 3-phosphate. Second, the mitochondrial outer membrane enzyme glycerol-3-phosphate acyltransferase esterifies an acyl-group to the sn-1 position of sn-glycerol 3-phosphate to form 1-acyl-sn-glycerol 3-phosphate (lysophosphatidic acid or LPA). Third, the enzyme 1-acyl-sn-glycerol-3-phosphate acyltransferase converts LPA into phosphatidic acid (PA or 1,2-diacyl-sn-glycerol 3-phosphate) by esterifying an acyl-group to the sn-2 position of the glycerol backbone. PA is then transferred to the inner mitochondrial membrane to continue cardiolipin synthesis. Fourth, magnesium-dependent phosphatidate cytidylyltransferase catalyzes the conversion of PA into CDP-diacylglycerol. Fifth, CDP-diacylglycerol--glycerol-3-phosphate 3-phosphatidyltransferase synthesizes phosphatidylglycerophosphate (PGP). Sixth, phosphatidylglycerophosphatase and protein-tyrosine phosphatase dephosphorylates PGP to form phosphatidylglycerol (PG). Last, cardiolipin synthase catalyzes the synthesis of cardiolipin by transferring a phosphatidyl group from a second CDP-diacylglycerol to PG. It requires a divalent metal cation cofactor.

Proteins:
Glycerol-3-phosphate dehydrogenase [NAD(+)], cytoplasmic (GPD1, Q5EA88); Phosphatidate cytidylyltransferase 2 (CDS2, A0JNC1); Dihydroxyacetone phosphate acyltransferase (GNPAT, A4IF87); CDP-diacylglycerol--glycerol-3-phosphate 3-phosphatidyltransferase, mitochondrial (PGS1, Q2KJ28); CRLS1 protein (CRLS1, A5PJS7); Protein tyrosine phosphatase, mitochondrial 1 (PTPMT1, Q2NKZ7); 1-acyl-sn-glycerol-3-phosphate acyltransferase delta (AGPAT4, Q5E9R2)

Metabolites:
CDP-DG(18:0/22:5(7Z,10Z,13Z,16Z,19Z)); CDP-DG(18:2(9Z,12Z)/22:5(4Z,7Z,10Z,13Z,16Z)); CL(18:0/22:5(7Z,10Z,13Z,16Z,19Z)/18:2(9Z,12Z)/22:5(4Z,7Z,10Z,13Z,16Z)); Clupanodonoyl-CoA; Coenzyme A; Cytidine monophosphate; Cytidine triphosphate; Dihydroxyacetone phosphate; Glycerol 3-phosphate; Hydrogen Ion; LPA(18:0/0:0); NAD; NADH; PA(18:0/22:5(7Z,10Z,13Z,16Z,19Z)); PG(18:0/22:5(7Z,10Z,13Z,16Z,19Z)); PGP(18:0/22:5(7Z,10Z,13Z,16Z,19Z)); Phosphate; Pyrophosphate; Stearoyl-CoA; Water

Steps:
1. NADH + Dihydroxyacetone phosphate + Hydrogen Ion => NAD + Glycerol 3-phosphate; enzyme: Glycerol-3-phosphate dehydrogenase [NAD(+)], cytoplasmic (GPD1)
2. Stearoyl-CoA + Glycerol 3-phosphate => Coenzyme A + LPA(18:0/0:0); enzyme: Dihydroxyacetone phosphate acyltransferase (GNPAT)
3. Clupanodonoyl-CoA + LPA(18:0/0:0) => Coenzyme A + PA(18:0/22:5(7Z,10Z,13Z,16Z,19Z)); enzyme: 1-acyl-sn-glycerol-3-phosphate acyltransferase delta (AGPAT4)
4. Transport: PA(18:0/22:5(7Z,10Z,13Z,16Z,19Z)) [Mitochondrial Outer Membrane] => PA(18:0/22:5(7Z,10Z,13Z,16Z,19Z)) [Mitochondrial Inner Membrane]
5. PA(18:0/22:5(7Z,10Z,13Z,16Z,19Z)) + Cytidine triphosphate => CDP-DG(18:0/22:5(7Z,10Z,13Z,16Z,19Z)) + Pyrophosphate; enzyme: Phosphatidate cytidylyltransferase 2 (CDS2); EC 2.7.7.41
6. CDP-DG(18:0/22:5(7Z,10Z,13Z,16Z,19Z)) + Glycerol 3-phosphate => Cytidine monophosphate + PGP(18:0/22:5(7Z,10Z,13Z,16Z,19Z)); enzyme: CDP-diacylglycerol--glycerol-3-phosphate 3-phosphatidyltransferase, mitochondrial (PGS1); EC 2.7.8.5
7. Water + PGP(18:0/22:5(7Z,10Z,13Z,16Z,19Z)) => PG(18:0/22:5(7Z,10Z,13Z,16Z,19Z)) + Phosphate; enzyme: Protein tyrosine phosphatase, mitochondrial 1 (PTPMT1)
8. PG(18:0/22:5(7Z,10Z,13Z,16Z,19Z)) + CDP-DG(18:2(9Z,12Z)/22:5(4Z,7Z,10Z,13Z,16Z)) => Cytidine monophosphate + CL(18:0/22:5(7Z,10Z,13Z,16Z,19Z)/18:2(9Z,12Z)/22:5(4Z,7Z,10Z,13Z,16Z)); enzyme: CRLS1 protein (CRLS1)

Linked pathways:
Glycolysis via Dihydroxyacetone phosphate